A KEGG organism pathway
Organism: Brevundimonas sp. M20 (Prokaryotes > Bacteria > Alphaproteobacteria > Brevundimonas)
Projected from a reference pathway through KEGG orthologs, so not all of it need apply to this organism.
Only part of this genome's gene assignments is listed here.

Reaction sequence 1 (genes listed for only part of it):
Step 1: D-Fructose 6-phosphate => D-Glucosamine 6-phosphate. L-Glutamine + D-Fructose 6-phosphate <=> L-Glutamate + D-Glucosamine 6-phosphate (R00768, EC 2.6.1.16). Catalysed by glutamine---fructose-6-phosphate transaminase (isomerizing): glmS (FKQ52_01870).
Step 2: D-Glucosamine 6-phosphate <=> alpha-D-Glucosamine 1-phosphate. Reaction R02060.
Step 3: alpha-D-Glucosamine 1-phosphate => N-Acetyl-alpha-D-glucosamine 1-phosphate. Acetyl-CoA + alpha-D-Glucosamine 1-phosphate <=> CoA + N-Acetyl-alpha-D-glucosamine 1-phosphate (R05332, EC 2.3.1.157). Catalysed by bifunctional UDP-N-acetylglucosamine pyrophosphorylase / glucosamine-1-phosphate N-acetyltransferase: glmU (FKQ52_08280).
Step 4: N-Acetyl-alpha-D-glucosamine 1-phosphate => UDP-N-acetyl-alpha-D-glucosamine. UTP + N-Acetyl-alpha-D-glucosamine 1-phosphate <=> Diphosphate + UDP-N-acetyl-alpha-D-glucosamine (R00416, EC 2.7.7.23). Catalysed by bifunctional UDP-N-acetylglucosamine pyrophosphorylase / glucosamine-1-phosphate N-acetyltransferase: glmU.
Step 5: UDP-N-acetyl-alpha-D-glucosamine => UDP-N-acetyl-3-(1-carboxyvinyl)-D-glucosamine. Phosphoenolpyruvate + UDP-N-acetyl-alpha-D-glucosamine <=> UDP-N-acetyl-3-(1-carboxyvinyl)-D-glucosamine + Orthophosphate (R00660, EC 2.5.1.7). Catalysed by UDP-N-acetylglucosamine 1-carboxyvinyltransferase: murA (FKQ52_11140).
Step 6: UDP-N-acetyl-3-(1-carboxyvinyl)-D-glucosamine => UDP-N-acetylmuramate. UDP-N-acetylmuramate + NAD+ <=> UDP-N-acetyl-3-(1-carboxyvinyl)-D-glucosamine + NADH + H+ (R03191, EC 1.3.1.98). Catalysed by UDP-N-acetylmuramate dehydrogenase: murB (FKQ52_11950). Alternatively: UDP-N-acetylmuramate + NADP+ <=> UDP-N-acetyl-3-(1-carboxyvinyl)-D-glucosamine + NADPH + H+ (R03192, EC 1.3.1.98). Catalysed by UDP-N-acetylmuramate dehydrogenase: murB.

Reaction sequence 2 (genes listed for only part of it):
Step 1: alpha-D-Glucose => alpha-D-Glucose 6-phosphate. ATP + alpha-D-Glucose <=> ADP + alpha-D-Glucose 6-phosphate (R01786, EC 2.7.1.2). Catalysed by glucokinase: glk (FKQ52_02680).
Step 2: alpha-D-Glucose 6-phosphate <=> D-Glucose 1-phosphate. Reaction R00959.
Step 3: D-Glucose 1-phosphate <=> UDP-glucose. UTP + D-Glucose 1-phosphate <=> Diphosphate + UDP-glucose (R00289, EC 2.7.7.9). Catalysed by UTP--glucose-1-phosphate uridylyltransferase: galU (FKQ52_01865).

Further reactions:
- Chitobiose => N-Acetyl-D-glucosamine. Chitobiose + H2O <=> 2 N-Acetyl-D-glucosamine (R00022, EC 3.2.1.52). Catalysed by beta-N-acetylhexosaminidase: nagZ (FKQ52_11970).

Name of this pathway: Amino sugar and nucleotide sugar metabolism - Brevundimonas sp. M20
KEGG pathway breu00520
Class: Metabolism > Glycan biosynthesis and metabolism

Modules complete in this genome:
- UDP-Glc biosynthesis, Glc => UDP-Glc (M00549)
- UDP-GlcNAc biosynthesis, prokaryotes, Fru-6P => UDP-GlcNAc (M00909)
- UDP-MurNAc biosynthesis, Fru-6P => UDP-MurNAc (M00995)
